One subsystem of Generated by homology with MetaCyc database (JunGeng/Microbiota-D3), a genome-scale metabolic model of Ruminococcaceae bacterium D16: 3 reactions and 4 genes.

reaction | equation | compartment | EC | gene rule | PMID
formate--tetrahydrofolate ligase;formate:tetrahydrofolate ligase;formyltetrahydrofolate synthetase;formate:tetrahydropteroylpolyglutamate ligase;formate-tetrahydrofolate ligase | ATP + formate + H4PteGlun ⇌ ADP + FORMYL-THF-GLU-N + phosphate | system | 6.3.4.3 | WP_008981059.1 or WP_008981350.1 | -
methenyl tetrahydrofolate cyclohydrolase;methenyltetrahydrofolate cyclohydrolase;5,10-methenyltetrahydrofolate 5-hydrolase (decyclizing);5,10-methenyl-tetrahydropteroyl-[gamma-Glu] 5-hydrolase (decyclizing) | 5-10-METHENYL-THF-GLU-N + H2O ⇌ FORMYL-THF-GLU-N + H+ | system | 3.5.4.9 | WP_008980146.1 or WP_008981341.1 | -
NADP-dependent methylene tetrahydrofolate dehydrogenase;NADP+-dependent methylenetetrahydrofolate dehydrogenase;NADP-dependent methylenetetrahydrofolate dehydrogenase;5,10-methylenetetrahydrofolate:NADP+ oxidoreductase | (-)CH2H4folate + NADP+ ⇌ 5-10-METHENYL-THF-GLU-N + NADPH | system | 1.5.1.5 | WP_008980146.1 | -

Subsystem: formate assimilation into 5,10-methylenetetrahydrofolate